GCA_003086375-draft (mjrimon/Sulfolobus-panGEM): glycolysis III (from glucose)
Organism: an organism or community that the file does not name
13 reactions and 5 genes.

- D-Glucose + ATP -> H+ + ADP + D-glucose-6-phosphate in the cytosol. ATP:D-glucose 6-phosphotransferase (EC 2.7.1.1, 2.7.1.2), no gene assigned.
- D-glucose-6-phosphate <-> D-fructose-6-phosphate in the cytosol. D-glucose-6-phosphate aldose-ketose-isomerase (EC 5.3.1.9), encoded by PVU71146.1.
- beta-D-Glucose 6-phosphate <-> D-fructose-6-phosphate in the cytosol. beta-D-Glucose 6-phosphate ketol-isomerase (EC 5.3.1.9), encoded by PVU71146.1.
- D-glucose-6-phosphate <-> beta-D-Glucose 6-phosphate in the cytosol. alpha-D-Glucose 6-phosphate ketol-isomerase (EC 5.3.1.9), encoded by PVU71146.1.
- D-fructose-1,6-bisphosphate <-> Glycerone-phosphate + Glyceraldehyde3-phosphate in the cytosol. D-fructose-1,6-bisphosphate D-glyceraldehyde-3-phosphate-lyase (glycerone-phosphate-forming) (EC 4.1.2.13, 4.1.2.7), encoded by PVU69134.1.
- Glyceraldehyde3-phosphate <-> Glycerone-phosphate in the cytosol. D-glyceraldehyde-3-phosphate aldose-ketose-isomerase (EC 5.3.1.1), encoded by PVU70595.1.
- Sedoheptulose 1,7-bisphosphate <-> Glycerone-phosphate + D-Erythrose4-phosphate in the cytosol. Sedoheptulose 1,7-bisphosphate D-glyceraldehyde-3-phosphate-lyase (EC 4.1.2.13, 4.1.2.7), encoded by PVU69134.1.
- D-fructose-1-phosphate <-> Glycerone-phosphate + D-Glyceraldehyde in the cytosol. D-Fructose 1-phosphate D-glyceraldehyde-3-phosphate-lyase (EC 4.1.2.13, 4.1.2.7), encoded by PVU69134.1.
- 1,6-di-O-phosphonato-beta-D-fructofuranose <-> Glycerone-phosphate + Glyceraldehyde3-phosphate in the cytosol. beta-D-fructose-1,6-bisphosphate D-glyceraldehyde-3-phosphate-lyase (glycerone-phosphate-forming) (EC 4.1.2.13, 4.1.2.7), encoded by PVU69134.1.
- ATP + 3-Phosphoglycerate <-> ADP + 1,3-Bisphospho-D-glycerate in the cytosol. ATP:3-phospho-D-glycerate 1-phosphotransferase (EC 2.7.2.3), encoded by PVU69259.1 or PVU71018.1.
- ATP + beta-D-Glucose -> H+ + ADP + beta-D-Glucose 6-phosphate in the cytosol. ATP:beta-D-glucose 6-phosphotransferase (EC 2.7.1.1, 2.7.1.2), no gene assigned.
- ATP + ALPHA-D-GLUCOSE -> H+ + ADP + 6-O-phosphonato-alpha-D-glucopyranose in the cytosol. ATP:alpha-D-glucose 6-phosphotransferase (EC 2.7.1.1, 2.7.1.2), no gene assigned.
- 6-O-phosphonato-alpha-D-glucopyranose <-> 6-O-phosphonato-beta-D-fructofuranose in the cytosol. alpha-D-Glucose 6-phosphate ketol-isomerase (EC 5.3.1.9), encoded by PVU71146.1.

Genes: PVU71146.1, PVU70595.1, PVU69134.1, PVU69259.1, PVU71018.1